One subsystem of 1262830.0 (lanl/friendlyNets), a genome-scale metabolic model of Clostridium sp. CAG:632: 3 reactions and 5 genes.
The model file names no subsystems; reactions are grouped by the subsystem or pathway that their identifiers have in BiGG, VMH, KEGG or MetaCyc, so a group may be only a fragment of its pathway.

1. (3R)-3-Hydroxybutanoyl-CoA hydro-lyase, EC 4.2.1.55
   (R)-3-Hydroxybutanoyl-CoA ⇌ Crotonyl-CoA + H2O  (cytosol)
   Genes: CCY59498.1

2. (R,R)-tartrate hydro-lyase (oxaloacetate-forming), EC 4.2.1.32
   Tartrate → H2O + Oxaloacetate  (cytosol)
   Genes: CCY59179.1 or CCY57845.1

3. 2-Phosphoglycolate phosphohydrolase, EC 3.1.3.18
   2-Phosphoglycolate + H2O → Glycolate + Phosphate  (cytosol)
   Genes: CCY57956.1 or CCY59205.1

Subsystem: Glyoxylate and dicarboxylate metabolism